Organism: Rattus norvegicus
Category: Metabolic
Propagated by homology from PW024030

Description:
A triglyceride (TG, triacylglycerol, TAG, or triacylglyceride) is an ester derived from glycerol and three fatty acids. Triglycerides are the main constituents of body fat in humans and other animals, as well as vegetable fat. They are also present in the blood to enable the bidirectional transference of adipose fat and blood glucose from the liver, and are a major component of human skin oils. (Wikipedia) De novo biosynthesis of triglycerides is also known as the phosphatidic acid pathway, and it is mainly associated with the liver and adipose tissue. All membrane-localized enzymes are coloured dark green in the image. First, dihydroxyacetone phosphate (or glycerone phosphate) from glycolysis is used by the cytosolic enzyme glycerol-3-phosphate dehydrogenase [NAD(+)] to synthesize sn-glycerol 3-phosphate. Second, the mitochondrial outer membrane enzyme glycerol-3-phosphate acyltransferase esterifies an acyl-group to the sn-1 position of sn-glycerol 3-phosphate to form 1-acyl-sn-glycerol 3-phosphate (lysophosphatidic acid or LPA). The next three steps are localized to the endoplasmic reticulum membrane. The enzyme 1-acyl-sn-glycerol-3-phosphate acyltransferase converts LPA into phosphatidic acid (1,2-diacyl-sn-glycerol 3-phosphate) by esterifying an acyl-group to the sn-2 position of the glycerol backbone. Next, magnesium-dependent phosphatidate phosphatase catalyzes the conversion of phosphatidic acid into diacylglycerol. Last, the enzyme diacylglycerol O-acyltransferase synthesizes triacylglycerol from diacylglycerol and a fatty acyl-CoA.

Proteins:
Glycerol-3-phosphate dehydrogenase [NAD(+)], cytoplasmic (Gpd1, Q5I0F4)

Metabolites:
Coenzyme A; DG(20:3(5Z,8Z,11Z)/18:1(9Z)/0:0); Dihydroxyacetone phosphate; Eicosatetraenoyl-CoA; Glycerol 3-phosphate; Hydrogen Ion; LysoPA(20:3(5Z,8Z,11Z)/0:0); Meadoyl-CoA; NAD; NADH; Oleoyl-CoA; PA(20:3(5Z,8Z,11Z)/18:1(9Z)); Phosphate; TG(20:3(5Z,8Z,11Z)/18:1(9Z)/20:4(8Z,11Z,14Z,17Z)); Water

Reactions among these elements:
1. Dihydroxyacetone phosphate + NADH => Glycerol 3-phosphate + NAD; catalyst: Glycerol-3-phosphate dehydrogenase [NAD(+)], cytoplasmic
2. Meadoyl-CoA + Glycerol 3-phosphate => Coenzyme A + LysoPA(20:3(5Z,8Z,11Z)/0:0); catalyst: Glycerol-3-phosphate acyltransferase (Gpat2)
3. LysoPA(20:3(5Z,8Z,11Z)/0:0) + Oleoyl-CoA => Coenzyme A + PA(20:3(5Z,8Z,11Z)/18:1(9Z)); catalyst: 1-Acyl-sn-glycerol-3-phosphate acyltransferase
4. PA(20:3(5Z,8Z,11Z)/18:1(9Z)) + Water => DG(20:3(5Z,8Z,11Z)/18:1(9Z)/0:0) + Phosphate; catalyst: Phosphatidate phosphatase
5. DG(20:3(5Z,8Z,11Z)/18:1(9Z)/0:0) + Eicosatetraenoyl-CoA => TG(20:3(5Z,8Z,11Z)/18:1(9Z)/20:4(8Z,11Z,14Z,17Z)) + Coenzyme A; catalyst: Diacylglycerol O-acyltransferase

Pathway: De Novo Triacylglycerol Biosynthesis TG(20:3(5Z,8Z,11Z)/18:1(9Z)/20:4(8Z,11Z,14Z,17Z)) (PW173714)